A KEGG organism pathway
Organism: Brucella canis ATCC 23365 (Prokaryotes > Bacteria > Alphaproteobacteria > Brucella) (part 2 of 7)
The steps and any description are KEGG's general ones. This genome's genes are matched to them by orthology.

[Reaction sequence 9]
7. New starting compound: UDP <=> dUDP. dUDP + Thioredoxin disulfide + H2O <=> Thioredoxin + UDP (R02018, EC 1.17.4.1). Catalysed by ribonucleoside-diphosphate reductase alpha chain: BCAN_A1056, BCAN_B0317; ribonucleoside-diphosphate reductase beta chain: BCAN_B0318.
8. dUDP <=> dUTP. ATP + dUDP <=> ADP + dUTP (R02331, EC 2.7.4.6). Catalysed by nucleoside-diphosphate kinase: ndk.

[Reaction sequence 10]
1. Oxaloacetate <=> Phosphoenolpyruvate. ATP + Oxaloacetate <=> ADP + Phosphoenolpyruvate + CO2 (R00341, EC 4.1.1.49). Catalysed by phosphoenolpyruvate carboxykinase (ATP): pckA (BCAN_A2135).
2. Phosphoenolpyruvate <=> 2-Phospho-D-glycerate. 2-Phospho-D-glycerate <=> Phosphoenolpyruvate + H2O (R00658, EC 4.2.1.11). Catalysed by enolase 1/2/3: eno (BCAN_A1151).
3. 2-Phospho-D-glycerate <=> 3-Phospho-D-glycerate (R01518, EC 5.4.2.11). Catalysed by 2,3-bisphosphoglycerate-dependent phosphoglycerate mutase: BCAN_B1073.
4. 3-Phospho-D-glycerate <=> 3-Phospho-D-glyceroyl phosphate. ATP + 3-Phospho-D-glycerate <=> ADP + 3-Phospho-D-glyceroyl phosphate (R01512, EC 2.7.2.3). Catalysed by phosphoglycerate kinase: pgk (BCAN_A1767).
5. 3-Phospho-D-glyceroyl phosphate <=> D-Glyceraldehyde 3-phosphate. D-Glyceraldehyde 3-phosphate + Orthophosphate + NAD+ <=> 3-Phospho-D-glyceroyl phosphate + NADH + H+ (R01061, EC 1.2.1.12). Catalysed by glyceraldehyde 3-phosphate dehydrogenase (phosphorylating): gap (BCAN_A1766).
6. D-Glyceraldehyde 3-phosphate <=> Glycerone phosphate (R01015, EC 5.3.1.1). Catalysed by triosephosphate isomerase (TIM): tpiA (BCAN_A1157).
7. Glycerone phosphate + D-Glyceraldehyde 3-phosphate <=> D-Fructose 1,6-bisphosphate. D-Fructose 1,6-bisphosphate <=> Glycerone phosphate + D-Glyceraldehyde 3-phosphate (R01068, EC 4.1.2.13). Catalysed by fructose-bisphosphate aldolase, class II: fba (BCAN_B0889).
8. D-Fructose 1,6-bisphosphate <=> D-Fructose 6-phosphate. D-Fructose 1,6-bisphosphate + H2O <=> D-Fructose 6-phosphate + Orthophosphate (R00762, EC 3.1.3.11). Catalysed by fructose-1,6-bisphosphatase I: cbbF (BCAN_B0890); fructose-1,6-bisphosphatase II / sedoheptulose-1,7-bisphosphatase: glpX (BCAN_A1294).

[Reaction sequence 11]
1. GTP <=> Formamidopyrimidine nucleoside triphosphate. Reaction R00428 (folE), as in step 1 of reaction sequence 3.
2. Formamidopyrimidine nucleoside triphosphate <=> 2,5-Diaminopyrimidine nucleoside triphosphate. Reaction R05046 (folE), as in step 2 of reaction sequence 3.
3. 2,5-Diaminopyrimidine nucleoside triphosphate <=> 2,5-Diamino-6-(5'-triphosphoryl-3',4'-trihydroxy-2'-oxopentyl)-amino-4-oxopyrimidine. Reaction R05048 (folE), as in step 3 of reaction sequence 3.
4. 2,5-Diamino-6-(5'-triphosphoryl-3',4'-trihydroxy-2'-oxopentyl)-amino-4-oxopyrimidine <=> 7,8-Dihydroneopterin 3'-triphosphate. Reaction R04639 (folE), as in step 4 of reaction sequence 3.
5. 7,8-Dihydroneopterin 3'-triphosphate <=> 6-Carboxy-5,6,7,8-tetrahydropterin. 7,8-Dihydroneopterin 3'-triphosphate + H2O <=> 6-Carboxy-5,6,7,8-tetrahydropterin + Acetaldehyde + Triphosphate (R09959, EC 4.1.2.50). Catalysed by 6-pyruvoyltetrahydropterin/6-carboxytetrahydropterin synthase: BCAN_A2018.
6. 6-Carboxy-5,6,7,8-tetrahydropterin <=> 7-Carboxy-7-carbaguanine. 6-Carboxy-5,6,7,8-tetrahydropterin <=> 7-Carboxy-7-carbaguanine + Ammonia (R10002, EC 4.3.99.3). Catalysed by 7-carboxy-7-deazaguanine synthase: BCAN_A2019.
7. 7-Carboxy-7-carbaguanine <=> 7-Cyano-7-carbaguanine. 2 ATP + Ammonia + 7-Carboxy-7-carbaguanine <=> 2 AMP + 2 Diphosphate + 7-Cyano-7-carbaguanine (R09978, EC 6.3.4.20). Catalysed by 7-cyano-7-deazaguanine synthase: BCAN_A2017.
8. 7-Cyano-7-carbaguanine <=> 7-Aminomethyl-7-carbaguanine. 7-Aminomethyl-7-carbaguanine + 2 NADP+ <=> 7-Cyano-7-carbaguanine + 2 NADPH + 2 H+ (R07605, EC 1.7.1.13). Catalysed by 7-cyano-7-deazaguanine reductase: queF (BCAN_A1204).

[Reaction sequence 12]
1. Phosphoenolpyruvate + D-Erythrose 4-phosphate <=> 2-Dehydro-3-deoxy-D-arabino-heptonate 7-phosphate. Phosphoenolpyruvate + D-Erythrose 4-phosphate + H2O <=> 2-Dehydro-3-deoxy-D-arabino-heptonate 7-phosphate + Orthophosphate (R01826, EC 2.5.1.54). Catalysed by 3-deoxy-7-phosphoheptulonate synthase: BCAN_A1028.
2. 2-Dehydro-3-deoxy-D-arabino-heptonate 7-phosphate <=> 3-Dehydroquinate. 2-Dehydro-3-deoxy-D-arabino-heptonate 7-phosphate <=> 3-Dehydroquinate + Orthophosphate (R03083, EC 4.2.3.4). Catalysed by 3-dehydroquinate synthase: aroB (BCAN_A2074).
3. 3-Dehydroquinate <=> 3-Dehydroshikimate. 3-Dehydroquinate <=> 3-Dehydroshikimate + H2O (R03084, EC 4.2.1.10). Catalysed by 3-dehydroquinate dehydratase II: aroQ (BCAN_A0921).
4. 3-Dehydroshikimate <=> Shikimate. Shikimate + NADP+ <=> 3-Dehydroshikimate + NADPH + H+ (R02413, EC 1.1.1.25). Catalysed by shikimate dehydrogenase: aroE (BCAN_A2115).
5. Shikimate <=> Shikimate 3-phosphate. ATP + Shikimate <=> ADP + Shikimate 3-phosphate (R02412, EC 2.7.1.71). Catalysed by shikimate kinase: aroK (BCAN_A2075).
6. Shikimate 3-phosphate <=> 5-O-(1-Carboxyvinyl)-3-phosphoshikimate. Phosphoenolpyruvate + Shikimate 3-phosphate <=> Orthophosphate + 5-O-(1-Carboxyvinyl)-3-phosphoshikimate (R03460, EC 2.5.1.19). Catalysed by 3-phosphoshikimate 1-carboxyvinyltransferase: aroA (BCAN_A0026).
7. 5-O-(1-Carboxyvinyl)-3-phosphoshikimate <=> Chorismate. 5-O-(1-Carboxyvinyl)-3-phosphoshikimate <=> Chorismate + Orthophosphate (R01714, EC 4.2.3.5). Catalysed by chorismate synthase: aroC (BCAN_A0432).

[Reaction sequence 13]
1. D-Fructose 6-phosphate <=> D-Glucosamine 6-phosphate. L-Glutamine + D-Fructose 6-phosphate <=> L-Glutamate + D-Glucosamine 6-phosphate (R00768, EC 2.6.1.16). Catalysed by glutamine---fructose-6-phosphate transaminase (isomerizing): glmS (BCAN_B0582), glmS (BCAN_B0931).
2. D-Glucosamine 6-phosphate <=> alpha-D-Glucosamine 1-phosphate. alpha-D-Glucosamine 1-phosphate <=> D-Glucosamine 6-phosphate (R02060, EC 5.4.2.10). Catalysed by phosphoglucosamine mutase: glmM (BCAN_A1730).
3. alpha-D-Glucosamine 1-phosphate <=> N-Acetyl-alpha-D-glucosamine 1-phosphate. Acetyl-CoA + alpha-D-Glucosamine 1-phosphate <=> CoA + N-Acetyl-alpha-D-glucosamine 1-phosphate (R05332, EC 2.3.1.157). Catalysed by bifunctional UDP-N-acetylglucosamine pyrophosphorylase / glucosamine-1-phosphate N-acetyltransferase: glmU (BCAN_B0583).
4. N-Acetyl-alpha-D-glucosamine 1-phosphate <=> UDP-N-acetyl-alpha-D-glucosamine. UTP + N-Acetyl-alpha-D-glucosamine 1-phosphate <=> Diphosphate + UDP-N-acetyl-alpha-D-glucosamine (R00416, EC 2.7.7.23). Catalysed by bifunctional UDP-N-acetylglucosamine pyrophosphorylase / glucosamine-1-phosphate N-acetyltransferase: glmU.
5. UDP-N-acetyl-alpha-D-glucosamine <=> UDP-N-acetyl-3-(1-carboxyvinyl)-D-glucosamine. Phosphoenolpyruvate + UDP-N-acetyl-alpha-D-glucosamine <=> UDP-N-acetyl-3-(1-carboxyvinyl)-D-glucosamine + Orthophosphate (R00660, EC 2.5.1.7). Catalysed by UDP-N-acetylglucosamine 1-carboxyvinyltransferase: murA (BCAN_A0258).
6. UDP-N-acetyl-3-(1-carboxyvinyl)-D-glucosamine <=> UDP-N-acetylmuramate. UDP-N-acetylmuramate + NAD+ <=> UDP-N-acetyl-3-(1-carboxyvinyl)-D-glucosamine + NADH + H+ (R03191, EC 1.3.1.98). Catalysed by UDP-N-acetylmuramate dehydrogenase: murB (BCAN_A1462). Alternatively: UDP-N-acetylmuramate + NADP+ <=> UDP-N-acetyl-3-(1-carboxyvinyl)-D-glucosamine + NADPH + H+ (R03192, EC 1.3.1.98). Catalysed by UDP-N-acetylmuramate dehydrogenase: murB.

[Reaction sequence 14]
1. Chorismate <=> Anthranilate. Chorismate + Ammonia <=> Anthranilate + Pyruvate + H2O (R00985, EC 4.1.3.27). Catalysed by anthranilate synthase: BCAN_A1606. Alternatively: Chorismate + L-Glutamine <=> Anthranilate + Pyruvate + L-Glutamate (R00986, EC 4.1.3.27). Catalysed by anthranilate synthase: BCAN_A1606.
2. Anthranilate <=> N-(5-Phospho-D-ribosyl)anthranilate. N-(5-Phospho-D-ribosyl)anthranilate + Diphosphate <=> Anthranilate + 5-Phospho-alpha-D-ribose 1-diphosphate (R01073, EC 2.4.2.18). Catalysed by anthranilate phosphoribosyltransferase: trpD (BCAN_A1159).
3. N-(5-Phospho-D-ribosyl)anthranilate <=> 1-(2-Carboxyphenylamino)-1-deoxy-D-ribulose 5-phosphate (R03509, EC 5.3.1.24). Catalysed by phosphoribosylanthranilate isomerase: trpF (BCAN_A2155).
4. 1-(2-Carboxyphenylamino)-1-deoxy-D-ribulose 5-phosphate <=> Indoleglycerol phosphate. 1-(2-Carboxyphenylamino)-1-deoxy-D-ribulose 5-phosphate <=> Indoleglycerol phosphate + CO2 + H2O (R03508, EC 4.1.1.48). Catalysed by indole-3-glycerol phosphate synthase: trpC (BCAN_A1160).
5. Indoleglycerol phosphate <=> L-Tryptophan. L-Serine + Indoleglycerol phosphate <=> L-Tryptophan + D-Glyceraldehyde 3-phosphate + H2O (R02722, EC 4.2.1.20). Catalysed by tryptophan synthase alpha chain: trpA (BCAN_A2152); tryptophan synthase beta chain: trpB (BCAN_A2154).

[Reaction sequence 15]
1. Uracil <=> 5,6-Dihydrouracil. 5,6-Dihydrouracil + NAD+ <=> Uracil + NADH + H+ (R00977, EC 1.3.1.1). Catalysed by dihydropyrimidine dehydrogenase (NAD+) subunit PreT: BCAN_A0287; dihydropyrimidine dehydrogenase (NAD+) subunit PreA: BCAN_A0286.
2. 5,6-Dihydrouracil <=> 3-Ureidopropionate. 5,6-Dihydrouracil + H2O <=> 3-Ureidopropionate (R02269, EC 3.5.2.2). Catalysed by dihydropyrimidinase: hydA (BCAN_A0282).
3. 3-Ureidopropionate <=> beta-Alanine. 3-Ureidopropionate + H2O <=> beta-Alanine + CO2 + Ammonia (R00905, EC 3.5.1.6). Catalysed by beta-ureidopropionase / N-carbamoyl-L-amino-acid hydrolase: BCAN_A0283.
4. New starting compound: Thymine <=> (R)-5,6-Dihydrothymine. (R)-5,6-Dihydrothymine + NAD+ <=> Thymine + NADH + H+ (R11026, EC 1.3.1.1). Catalysed by dihydropyrimidine dehydrogenase (NAD+) subunit PreT: BCAN_A0287; dihydropyrimidine dehydrogenase (NAD+) subunit PreA: BCAN_A0286.
5. (R)-5,6-Dihydrothymine <=> (R)-3-Ureidoisobutyrate. (R)-5,6-Dihydrothymine + H2O <=> (R)-3-Ureidoisobutyrate (R03055, EC 3.5.2.2). Catalysed by dihydropyrimidinase: hydA.
6. (R)-3-Ureidoisobutyrate <=> (R)-3-Amino-2-methylpropanoate. (R)-3-Ureidoisobutyrate + H2O <=> (R)-3-Amino-2-methylpropanoate + CO2 + Ammonia (R04666, EC 3.5.1.6). Catalysed by beta-ureidopropionase / N-carbamoyl-L-amino-acid hydrolase: BCAN_A0283.

[Reaction sequence 16]
1. Acetyl-CoA + Oxaloacetate <=> Citrate. Reaction R00351 (gltA), as in step 1 of reaction sequence 2.
2. Citrate <=> cis-Aconitate. Reaction R01325 (acnA), as in step 2 of reaction sequence 2.
3. cis-Aconitate <=> Isocitrate. Reaction R01900 (acnA), as in step 2 of reaction sequence 2.
4. Isocitrate <=> Glyoxylate. Isocitrate <=> Succinate + Glyoxylate (R00479, EC 4.1.3.1). Catalysed by isocitrate/methylisocitrate lyase: aceA (BCAN_A1651).
5. Acetyl-CoA + Glyoxylate <=> (S)-Malate. (S)-Malate + CoA <=> Acetyl-CoA + H2O + Glyoxylate (R00472, EC 2.3.3.9). Catalysed by malate synthase: glcB (BCAN_A1689).
6. (S)-Malate <=> Oxaloacetate. Reaction R00342 (mdh), as in step 10 of reaction sequence 2.

[Reaction sequence 17]
1. L-Aspartate <=> 4-Phospho-L-aspartate. Reaction R00480 (BCAN_A1915), as in step 1 of reaction sequence 8.
2. 4-Phospho-L-aspartate <=> L-Aspartate 4-semialdehyde. Reaction R02291 (asd), as in step 2 of reaction sequence 8.
3. L-Aspartate 4-semialdehyde <=> L-Homoserine. L-Homoserine + NAD+ <=> L-Aspartate 4-semialdehyde + NADH + H+ (R01773, EC 1.1.1.3). Catalysed by homoserine dehydrogenase: BCAN_A1295. Alternatively: L-Homoserine + NADP+ <=> L-Aspartate 4-semialdehyde + NADPH + H+ (R01775, EC 1.1.1.3). Catalysed by homoserine dehydrogenase: BCAN_A1295.
4. L-Homoserine <=> O-Phospho-L-homoserine. ATP + L-Homoserine <=> ADP + O-Phospho-L-homoserine (R01771, EC 2.7.1.39). Catalysed by homoserine kinase type II: thrB (BCAN_A0483).
5. O-Phospho-L-homoserine <=> L-Threonine. O-Phospho-L-homoserine + H2O <=> L-Threonine + Orthophosphate (R01466, EC 4.2.3.1). Catalysed by threonine synthase: thrC (BCAN_A0491).

[Reaction sequence 18]
1. UDP <=> dUDP. Reaction R02018 (BCAN_A1056, BCAN_B0317, BCAN_B0318), as in step 7 of reaction sequence 9.
2. dUDP <=> dUTP. Reaction R02331 (ndk), as in step 8 of reaction sequence 9.
3. dUTP <=> dUMP. dUTP + H2O <=> dUMP + Diphosphate (R02100, EC 3.6.1.23). Catalysed by dUTP diphosphatase: dut (BCAN_A1713).
4. dUMP <=> dTMP. dUMP + 5,10-Methylenetetrahydrofolate <=> Dihydrofolate + dTMP (R02101, EC 2.1.1.45). Catalysed by thymidylate synthase: thyA (BCAN_A1431).
5. dTMP <=> dTDP. ATP + dTMP <=> ADP + dTDP (R02094, EC 2.7.4.9). Catalysed by dTMP kinase: tmk (BCAN_A1009).
6. dTDP <=> dTTP. ATP + dTDP <=> ADP + dTTP (R02093, EC 2.7.4.6). Catalysed by nucleoside-diphosphate kinase: ndk.

[Reaction sequence 19 (genes listed for only part of it)]
1. AMP <=> IMP. Reaction R00181. No gene is listed for this step.
2. IMP <=> Inosine. IMP + H2O <=> Inosine + Orthophosphate (R01126, EC 3.1.3.5). Catalysed by 5'/3'-nucleotidase: surE (BCAN_A0900).
3. From the substrate of step 1: AMP <=> Adenosine. AMP + H2O <=> Adenosine + Orthophosphate (R00183, EC 3.1.3.5). Catalysed by 5'/3'-nucleotidase: surE.
4. Adenosine <=> Inosine. Adenosine + H2O <=> Inosine + Ammonia (R01560, EC 3.5.4.4). Catalysed by purine-nucleoside/S-methyl-5'-thioadenosine phosphorylase / adenosine deaminase: BCAN_A1567.
5. Inosine <=> Hypoxanthine. Inosine + Orthophosphate <=> Hypoxanthine + alpha-D-Ribose 1-phosphate (R01863, EC 2.4.2.1). Catalysed by purine-nucleoside/S-methyl-5'-thioadenosine phosphorylase / adenosine deaminase: BCAN_A1567.
6. Hypoxanthine <=> Xanthine. Hypoxanthine + NAD+ + H2O <=> Xanthine + NADH + H+ (R01768, EC 1.17.1.4). Catalysed by xanthine dehydrogenase small subunit: xdhA (BCAN_A0357); xanthine dehydrogenase large subunit: xdhB (BCAN_A0358).
7. Xanthine <=> Urate. Xanthine + NAD+ + H2O <=> Urate + NADH + H+ (R02103, EC 1.17.1.4). Catalysed by xanthine dehydrogenase small subunit: xdhA; xanthine dehydrogenase large subunit: xdhB.

[Reaction sequence 20]
1. L-Glutamate <=> N-Acetyl-L-glutamate. Acetyl-CoA + L-Glutamate <=> CoA + N-Acetyl-L-glutamate (R00259, EC 2.3.1.1). Catalysed by glutamate N-acetyltransferase / amino-acid N-acetyltransferase: argJ (BCAN_A1985).
2. N-Acetyl-L-glutamate <=> N-Acetyl-L-glutamate 5-phosphate. ATP + N-Acetyl-L-glutamate <=> ADP + N-Acetyl-L-glutamate 5-phosphate (R02649, EC 2.7.2.8). Catalysed by acetylglutamate kinase: argB (BCAN_B1046).
3. N-Acetyl-L-glutamate 5-phosphate <=> N-Acetyl-L-glutamate 5-semialdehyde. N-Acetyl-L-glutamate 5-semialdehyde + Orthophosphate + NADP+ <=> N-Acetyl-L-glutamate 5-phosphate + NADPH + H+ (R03443, EC 1.2.1.38). Catalysed by N-acetyl-gamma-glutamyl-phosphate reductase: argC (BCAN_A0801).
4. N-Acetyl-L-glutamate 5-semialdehyde <=> N-Acetylornithine. N-Acetylornithine + 2-Oxoglutarate <=> N-Acetyl-L-glutamate 5-semialdehyde + L-Glutamate (R02283, EC 2.6.1.11). Catalysed by acetylornithine/N-succinyldiaminopimelate aminotransferase: argD.
5. N-Acetylornithine <=> L-Ornithine. N-Acetylornithine + L-Glutamate <=> L-Ornithine + N-Acetyl-L-glutamate (R02282, EC 2.3.1.35). Catalysed by glutamate N-acetyltransferase / amino-acid N-acetyltransferase: argJ.

[Reaction sequence 21]
1. IMP <=> Xanthosine 5'-phosphate. IMP + NAD+ + H2O <=> Xanthosine 5'-phosphate + NADH + H+ (R01130, EC 1.1.1.205). Catalysed by IMP dehydrogenase: guaB (BCAN_B0355).
2. Xanthosine 5'-phosphate <=> GMP. ATP + Xanthosine 5'-phosphate + Ammonia <=> AMP + Diphosphate + GMP (R01230, EC 6.3.5.2). Catalysed by GMP synthase (glutamine-hydrolysing): guaA (BCAN_B0364). Alternatively: ATP + Xanthosine 5'-phosphate + L-Glutamine + H2O <=> AMP + Diphosphate + GMP + L-Glutamate (R01231, EC 6.3.5.2). Catalysed by GMP synthase (glutamine-hydrolysing): guaA.
3. GMP <=> GDP. ATP + GMP <=> ADP + GDP (R00332, EC 2.7.4.8). Catalysed by guanylate kinase: gmk (BCAN_A0469).
4. GDP <=> GTP. ATP + GDP <=> ADP + GTP (R00330, EC 2.7.4.6). Catalysed by nucleoside-diphosphate kinase: ndk.

[Reaction sequence 22]
1. UMP <=> UDP. ATP + UMP <=> ADP + UDP (R00158, EC 2.7.4.22). Catalysed by uridylate kinase: pyrH (BCAN_A1178).
2. UDP <=> UTP. ATP + UDP <=> ADP + UTP (R00156, EC 2.7.4.6). Catalysed by nucleoside-diphosphate kinase: ndk.
3. UTP <=> CTP. ATP + UTP + Ammonia <=> ADP + Orthophosphate + CTP (R00571, EC 6.3.4.2). Catalysed by CTP synthase: pyrG (BCAN_A1153). Alternatively: ATP + UTP + L-Glutamine + H2O <=> ADP + Orthophosphate + CTP + L-Glutamate (R00573, EC 6.3.4.2). Catalysed by CTP synthase: pyrG.
4. CTP <=> CDP. ATP + CDP <=> ADP + CTP (R00570, EC 2.7.4.6). Catalysed by nucleoside-diphosphate kinase: ndk.

[Reaction sequence 23]
1. D-Glucuronate <=> D-Fructuronate (R01482, EC 5.3.1.12). Catalysed by glucuronate isomerase: uxaC (BCAN_B0827).
2. D-Fructuronate <=> D-Mannonate. D-Mannonate + NAD+ <=> D-Fructuronate + NADH + H+ (R02454, EC 1.1.1.57). Catalysed by fructuronate reductase: mtlK (BCAN_B0825).
3. D-Mannonate <=> 2-Dehydro-3-deoxy-D-gluconate. D-Mannonate <=> 2-Dehydro-3-deoxy-D-gluconate + H2O (R05606, EC 4.2.1.8). Catalysed by mannonate dehydratase: uxuA (BCAN_B0829).
4. 2-Dehydro-3-deoxy-D-gluconate <=> 2-Dehydro-3-deoxy-6-phospho-D-gluconate. ATP + 2-Dehydro-3-deoxy-D-gluconate <=> ADP + 2-Dehydro-3-deoxy-6-phospho-D-gluconate (R01541, EC 2.7.1.45). Catalysed by 2-dehydro-3-deoxygluconokinase: kdgK (BCAN_A0871).
5. 2-Dehydro-3-deoxy-6-phospho-D-gluconate <=> Pyruvate + D-Glyceraldehyde 3-phosphate. 2-Dehydro-3-deoxy-6-phospho-D-gluconate <=> D-Glyceraldehyde 3-phosphate + Pyruvate (R05605, EC 4.1.2.14). Catalysed by 2-dehydro-3-deoxyphosphogluconate aldolase / (4S)-4-hydroxy-2-oxoglutarate aldolase: eda (BCAN_B0087).

[Reaction sequence 24]
1. Pantothenate <=> D-4'-Phosphopantothenate. ATP + Pantothenate <=> ADP + D-4'-Phosphopantothenate (R03018, EC 2.7.1.33). Catalysed by type I pantothenate kinase: coaA (BCAN_A2133).
2. D-4'-Phosphopantothenate <=> (R)-4'-Phosphopantothenoyl-L-cysteine. CTP + D-4'-Phosphopantothenate + L-Cysteine <=> CMP + Diphosphate + (R)-4'-Phosphopantothenoyl-L-cysteine (R04231, EC 6.3.2.5). Catalysed by phosphopantothenoylcysteine decarboxylase / phosphopantothenate---cysteine ligase: coaBC (BCAN_B1086).
3. (R)-4'-Phosphopantothenoyl-L-cysteine <=> Pantetheine 4'-phosphate. (R)-4'-Phosphopantothenoyl-L-cysteine <=> Pantetheine 4'-phosphate + CO2 (R03269, EC 4.1.1.36). Catalysed by phosphopantothenoylcysteine decarboxylase / phosphopantothenate---cysteine ligase: coaBC.
4. Pantetheine 4'-phosphate <=> Dephospho-CoA. ATP + Pantetheine 4'-phosphate <=> Diphosphate + Dephospho-CoA (R03035, EC 2.7.7.3). Catalysed by pantetheine-phosphate adenylyltransferase: coaD (BCAN_A1113).
5. Dephospho-CoA <=> CoA. ATP + Dephospho-CoA <=> ADP + CoA (R00130, EC 2.7.1.24). Catalysed by dephospho-CoA kinase: coaE (BCAN_A2116).

[Reaction sequence 25]
1. Pimeloyl-[acyl-carrier protein] <=> 8-Amino-7-oxononanoate. Pimeloyl-[acyl-carrier protein] + L-Alanine <=> 8-Amino-7-oxononanoate + Acyl-carrier protein + CO2 (R10124, EC 2.3.1.47). Catalysed by 8-amino-7-oxononanoate synthase: bioF (BCAN_B0493).
2. New starting compound: Pimeloyl-CoA <=> 8-Amino-7-oxononanoate. Pimeloyl-CoA + L-Alanine <=> 8-Amino-7-oxononanoate + CoA + CO2 (R03210, EC 2.3.1.47). Catalysed by 8-amino-7-oxononanoate synthase: bioF.
3. 8-Amino-7-oxononanoate <=> 7,8-Diaminononanoate. S-Adenosyl-L-methionine + 8-Amino-7-oxononanoate <=> S-Adenosyl-4-methylthio-2-oxobutanoate + 7,8-Diaminononanoate (R03231, EC 2.6.1.62). Catalysed by adenosylmethionine---8-amino-7-oxononanoate aminotransferase: bioA (BCAN_B0491).
4. 7,8-Diaminononanoate <=> Dethiobiotin. ATP + 7,8-Diaminononanoate + CO2 <=> ADP + Orthophosphate + Dethiobiotin (R03182, EC 6.3.3.3). Catalysed by dethiobiotin synthetase: bioD (BCAN_B0492).
5. Dethiobiotin <=> Biotin. Dethiobiotin + Sulfur donor + 2 S-Adenosyl-L-methionine + 2 e- + 2 H+ <=> Biotin + 2 L-Methionine + 2 5'-Deoxyadenosine (R01078, EC 2.8.1.6). Catalysed by biotin synthase: bioB (BCAN_B0494).

[Reaction sequence 26]
1. Nitrate <=> Nitrite. Nitrite + Acceptor + H2O <=> Nitrate + Reduced acceptor (R00798, EC 1.7.99.-). Catalysed by nitrate reductase / nitrite oxidoreductase, alpha subunit: BCAN_B0301; nitrate reductase / nitrite oxidoreductase, beta subunit: narH (BCAN_B0300); nitrate reductase gamma subunit: narI (BCAN_B0298).
2. Nitrite <=> Nitric oxide. Nitric oxide + H2O + Ferricytochrome c <=> Nitrite + Ferrocytochrome c + H+ (R00783, EC 1.7.2.1). Catalysed by nitrite reductase (NO-forming): nirK (BCAN_B0261). Alternatively: Nitric oxide + H2O + Oxidized azurin <=> Nitrite + Reduced azurin + H+ (R00785, EC 1.7.2.1). Catalysed by nitrite reductase (NO-forming): nirK.
3. Nitric oxide <=> Nitrous oxide. 2 Nitric oxide + 2 Ferrocytochrome c + 2 H+ <=> Nitrous oxide + 2 Ferricytochrome c + H2O (R00294, EC 1.7.2.5). Catalysed by nitric oxide reductase subunit C: norC (BCAN_B0249); nitric oxide reductase subunit B: norB (BCAN_B0250).
4. Nitrous oxide <=> Nitrogen. Nitrogen + 2 Ferricytochrome c + H2O <=> Nitrous oxide + 2 Ferrocytochrome c + 2 H+ (R02804, EC 1.7.2.4). Catalysed by nitrous-oxide reductase: nosZ (BCAN_B0277).

[Reaction sequence 27]
1. GTP <=> (8S)-3',8-Cyclo-7,8-dihydroguanosine 5'-triphosphate. GTP + S-Adenosyl-L-methionine + Reduced acceptor <=> (8S)-3',8-Cyclo-7,8-dihydroguanosine 5'-triphosphate + 5'-Deoxyadenosine + L-Methionine + Acceptor (R09394, EC 4.1.99.22). Catalysed by GTP 3',8-cyclase: moaA (BCAN_A0970).
2. (8S)-3',8-Cyclo-7,8-dihydroguanosine 5'-triphosphate <=> Precursor Z. (8S)-3',8-Cyclo-7,8-dihydroguanosine 5'-triphosphate + H2O <=> Precursor Z + Diphosphate (R11372, EC 4.6.1.17). Catalysed by cyclic pyranopterin monophosphate synthase: moaC (BCAN_A1161).
3. Precursor Z <=> Molybdopterin. Precursor Z + 2 Thiocarboxy-[sulfur-carrier protein] <=> Molybdopterin + 2 Sulfur-carrier protein (R09395, EC 2.8.1.12). Catalysed by molybdopterin synthase catalytic subunit: BCAN_A0708.
4. Molybdopterin <=> Adenylated molybdopterin. ATP + Molybdopterin <=> Diphosphate + Adenylated molybdopterin (R09726, EC 2.7.7.75). Catalysed by molybdopterin adenylyltransferase: BCAN_B0497.
5. Adenylated molybdopterin <=> Molybdoenzyme molybdenum cofactor. Adenylated molybdopterin + Molybdate <=> Molybdoenzyme molybdenum cofactor + AMP + H2O (R09735, EC 2.10.1.1). Catalysed by molybdopterin molybdotransferase: BCAN_A1162.

[Reaction sequence 28]
1. D-Fructose 6-phosphate <=> D-Mannose 6-phosphate. D-Mannose 6-phosphate <=> D-Fructose 6-phosphate (R00772, EC 5.3.1.8). Catalysed by mannose-1-phosphate guanylyltransferase / mannose-6-phosphate isomerase: BCAN_B0349; mannose-6-phosphate isomerase: BCAN_A0551.
2. D-Mannose 6-phosphate <=> D-Mannose 1-phosphate (R01818, EC 5.4.2.8). Catalysed by phosphomannomutase: manB (BCAN_A0549), manB (BCAN_B0350).
3. D-Mannose 1-phosphate <=> GDP-mannose. GTP + D-Mannose 1-phosphate <=> Diphosphate + GDP-mannose (R00885, EC 2.7.7.13). Catalysed by mannose-1-phosphate guanylyltransferase: BCAN_A0550; mannose-1-phosphate guanylyltransferase / mannose-6-phosphate isomerase: BCAN_B0349.
4. GDP-mannose <=> GDP-4-dehydro-6-deoxy-D-mannose. GDP-mannose <=> GDP-4-dehydro-6-deoxy-D-mannose + H2O (R00888, EC 4.2.1.47). Catalysed by GDPmannose 4,6-dehydratase: gmd (BCAN_A0534), gmd (BCAN_B0422).
5. GDP-4-dehydro-6-deoxy-D-mannose <=> GDP-4-amino-4,6-dideoxy-alpha-D-mannose. GDP-4-amino-4,6-dideoxy-alpha-D-mannose + 2-Oxoglutarate <=> GDP-4-dehydro-6-deoxy-D-mannose + L-Glutamate (R10460, EC 2.6.1.102). Catalysed by perosamine synthetase: rbmB (BCAN_A0533).

[Reaction sequence 29]
1. IMP <=> N6-(1,2-Dicarboxyethyl)-AMP. GTP + IMP + L-Aspartate <=> GDP + Orthophosphate + N6-(1,2-Dicarboxyethyl)-AMP (R01135, EC 6.3.4.4). Catalysed by adenylosuccinate synthase: purA (BCAN_A1721).
2. N6-(1,2-Dicarboxyethyl)-AMP <=> AMP. N6-(1,2-Dicarboxyethyl)-AMP <=> Fumarate + AMP (R01083, EC 4.3.2.2). Catalysed by adenylosuccinate lyase: purB.
3. AMP <=> ADP. ATP + AMP <=> 2 ADP (R00127, EC 2.7.4.3). Catalysed by adenylate kinase: BCAN_A0739, BCAN_A1235.
4. ADP <=> ATP. ATP + NDP <=> ADP + Nucleoside triphosphate (R00331, EC 2.7.4.6). Catalysed by nucleoside-diphosphate kinase: ndk.

[Reaction sequence 30]
1. Sulfate <=> Adenylyl sulfate. ATP + Sulfate <=> Diphosphate + Adenylyl sulfate (R00529, EC 2.7.7.4). Catalysed by bifunctional enzyme CysN/CysC: cysN (BCAN_A0198); sulfate adenylyltransferase subunit 2: cysD (BCAN_A0197).
2. Adenylyl sulfate <=> 3'-Phosphoadenylyl sulfate. ATP + Adenylyl sulfate <=> ADP + 3'-Phosphoadenylyl sulfate (R00509, EC 2.7.1.25). Catalysed by bifunctional enzyme CysN/CysC: cysN.
3. 3'-Phosphoadenylyl sulfate <=> Sulfite. Thioredoxin + 3'-Phosphoadenylyl sulfate <=> Thioredoxin disulfide + Sulfite + Adenosine 3',5'-bisphosphate (R02021, EC 1.8.4.8). Catalysed by phosphoadenosine phosphosulfate reductase: cysH (BCAN_A0187).
4. Sulfite <=> Hydrogen sulfide. Hydrogen sulfide + 3 NADP+ + 3 H2O <=> Sulfite + 3 NADPH + 3 H+ (R00858, EC 1.8.1.2). Catalysed by sulfite reductase (NADPH) flavoprotein alpha-component: BCAN_B0235; sulfite reductase (NADPH) hemoprotein beta-component: BCAN_A0186.

[Reaction sequence 31]
1. Glycine + Lipoylprotein <=> [Protein]-S8-aminomethyldihydrolipoyllysine + CO2 (R03425, EC 1.4.4.2). Catalysed by glycine cleavage system P protein (glycine dehydrogenase): gcvP (BCAN_B0730).
2. [Protein]-S8-aminomethyldihydrolipoyllysine + Tetrahydrofolate <=> Dihydrolipoylprotein + 5,10-Methylenetetrahydrofolate + Ammonia (R04125, EC 2.1.2.10). Catalysed by glycine cleavage system T protein (aminomethyltransferase): gcvT (BCAN_B0732).
3. Dihydrolipoylprotein <=> Lipoylprotein. Dihydrolipoylprotein + NAD+ <=> Lipoylprotein + NADH + H+ (R03815, EC 1.8.1.4). Catalysed by dihydrolipoyl dehydrogenase: lpdA.
4. From the substrate of step 2: Glycine + Tetrahydrofolate <=> Ammonia + 5,10-Methylenetetrahydrofolate. Glycine + Tetrahydrofolate + NAD+ <=> 5,10-Methylenetetrahydrofolate + Ammonia + CO2 + NADH + H+ (R01221, EC 1.4.1.27). Catalysed by glycine cleavage system P protein (glycine dehydrogenase): gcvP; dihydrolipoyl dehydrogenase: lpdA; glycine cleavage system T protein (aminomethyltransferase): gcvT; glycine cleavage system H protein: gcvH (BCAN_B0731).

[Reaction sequence 32]
1. 3-Methyl-2-oxobutanoic acid + Acetyl-CoA <=> alpha-Isopropylmalate. alpha-Isopropylmalate + CoA <=> Acetyl-CoA + 3-Methyl-2-oxobutanoic acid + H2O (R01213, EC 2.3.3.13). Catalysed by 2-isopropylmalate synthase: BCAN_A0691, leuA (BCAN_A1602).
2. alpha-Isopropylmalate => (2R,3S)-3-Isopropylmalate. alpha-Isopropylmalate <=> 2-Isopropylmaleate + H2O (R03968, EC 4.2.1.33). Catalysed by 3-isopropylmalate/(R)-2-methylmalate dehydratase large subunit: leuC (BCAN_A1950); 3-isopropylmalate/(R)-2-methylmalate dehydratase small subunit: leuD (BCAN_B0901). Then: (2R,3S)-3-Isopropylmalate <=> 2-Isopropylmaleate + H2O (R04001, EC 4.2.1.33). Catalysed by 3-isopropylmalate/(R)-2-methylmalate dehydratase large subunit: leuC; 3-isopropylmalate/(R)-2-methylmalate dehydratase small subunit: leuD.
3. (2R,3S)-3-Isopropylmalate <=> 4-Methyl-2-oxopentanoate. (2R,3S)-3-Isopropylmalate + NAD+ <=> (2S)-2-Isopropyl-3-oxosuccinate + NADH + H+ (R04426, EC 1.1.1.85). Catalysed by 3-isopropylmalate dehydrogenase: leuB (BCAN_B0908). Then: 4-Methyl-2-oxopentanoate + CO2 <=> (2S)-2-Isopropyl-3-oxosuccinate (R01652). Non-enzymatic.

[Reaction sequence 33 (genes listed for only part of it)]
1. Acetyl-CoA <=> Malonyl-CoA. ATP + Acetyl-CoA + HCO3- <=> ADP + Orthophosphate + Malonyl-CoA (R00742, EC 6.4.1.2). Catalysed by acetyl-CoA carboxylase, biotin carboxylase subunit: accC (BCAN_A0919); acetyl-CoA carboxylase carboxyl transferase subunit alpha: accA (BCAN_A2078); acetyl-CoA carboxylase carboxyl transferase subunit beta: BCAN_A2151; acetyl-CoA carboxylase biotin carboxyl carrier protein: accB (BCAN_A0920).
2. Malonyl-CoA <=> Malonyl-[acyl-carrier protein]. Malonyl-CoA + Acyl-carrier protein <=> CoA + Malonyl-[acyl-carrier protein] (R01626, EC 2.3.1.39). Catalysed by [acyl-carrier-protein] S-malonyltransferase: fabD (BCAN_A0462).
3. From the substrate of step 1: Acetyl-CoA <=> Acetyl-[acyl-carrier protein]. Reaction R01624. No gene is listed for this step.
4. Acetyl-[acyl-carrier protein] + Malonyl-[acyl-carrier protein] <=> Acetoacetyl-[acp]. Reaction R04355 (BCAN_A2214, BCAN_A0466, tcmK, BCAN_A0867), as in step 1 of reaction sequence 1.
- Alternative to steps 3-4: Acetyl-CoA + Malonyl-[acyl-carrier protein] <=> Acetoacetyl-[acp]. Acetyl-CoA + Malonyl-[acyl-carrier protein] <=> Acetoacetyl-[acp] + CoA + CO2 (R10707, EC 2.3.1.180). Catalysed by 3-oxoacyl-[acyl-carrier-protein] synthase III: fabH (BCAN_A0789), fabH (BCAN_B0490).

[Reaction sequence 34]
1. Octanoyl-[acp] <=> [Lipoyl-carrier protein E2]-N6-octanoyl-L-lysine. Octanoyl-[acp] + Lipoyl-carrier protein E2 <=> [Lipoyl-carrier protein E2]-N6-octanoyl-L-lysine + Acyl-carrier protein (R12427, EC 2.3.1.181). Catalysed by lipoyl(octanoyl) transferase: lipB (BCAN_B0590).
2. [Lipoyl-carrier protein E2]-N6-octanoyl-L-lysine <=> Enzyme N6-(dihydrolipoyl)lysine. [Lipoyl-carrier protein E2]-N6-octanoyl-L-lysine + [Fe-S] cluster scaffold protein carrying a [4Fe-4S]2+ cluster + 2 S-Adenosyl-L-methionine + 2 Reduced [2Fe-2S] ferredoxin + 8 H+ <=> Enzyme N6-(dihydrolipoyl)lysine + [Fe-S] cluster scaffold protein + 2 Hydrogen sulfide + 4 Fe2+ + 2 L-Methionine + 2 5'-Deoxyadenosine + 2 Oxidized [2Fe-2S] ferredoxin (R12423, EC 2.8.1.8). Catalysed by lipoyl synthase: lipA (BCAN_A1143).
3. From the substrate of step 1: Octanoyl-[acp] <=> [Glycine cleavage system H]-N6-octanoyl-L-lysine. Octanoyl-[acp] + Glycine cleavage system H <=> [Glycine cleavage system H]-N6-octanoyl-L-lysine + Acyl-carrier protein (R12428, EC 2.3.1.181). Catalysed by lipoyl(octanoyl) transferase: lipB.
4. [Glycine cleavage system H]-N6-octanoyl-L-lysine <=> Dihydrolipoylprotein. [Glycine cleavage system H]-N6-octanoyl-L-lysine + [Fe-S] cluster scaffold protein carrying a [4Fe-4S]2+ cluster + 2 S-Adenosyl-L-methionine + 2 Reduced [2Fe-2S] ferredoxin + 8 H+ <=> Dihydrolipoylprotein + [Fe-S] cluster scaffold protein + 2 Hydrogen sulfide + 4 Fe2+ + 2 L-Methionine + 2 5'-Deoxyadenosine + 2 Oxidized [2Fe-2S] ferredoxin (R12424, EC 2.8.1.8). Catalysed by lipoyl synthase: lipA.

[Reaction sequence 35]
1. GMP <=> Guanosine. GMP + H2O <=> Guanosine + Orthophosphate (R01227, EC 3.1.3.5). Catalysed by 5'/3'-nucleotidase: surE.
2. Guanosine <=> Guanine. Guanosine + Orthophosphate <=> Guanine + alpha-D-Ribose 1-phosphate (R02147, EC 2.4.2.1). Catalysed by purine-nucleoside/S-methyl-5'-thioadenosine phosphorylase / adenosine deaminase: BCAN_A1567.
3. Guanine <=> Xanthine. Guanine + H2O <=> Xanthine + Ammonia (R01676, EC 3.5.4.3). Catalysed by guanine deaminase: guaD (BCAN_A0362).
4. Xanthine <=> Urate. Reaction R02103 (xdhA, xdhB), as in step 7 of reaction sequence 19.

[Reaction sequence 36]
1. 3-Phospho-D-glycerate <=> 3-Phosphonooxypyruvate. 3-Phospho-D-glycerate + NAD+ <=> 3-Phosphonooxypyruvate + NADH + H+ (R01513, EC 1.1.1.95). Catalysed by D-3-phosphoglycerate dehydrogenase / 2-oxoglutarate reductase: serA (BCAN_A1723), BCAN_B0455.
2. 3-Phosphonooxypyruvate <=> O-Phospho-L-serine. O-Phospho-L-serine + 2-Oxoglutarate <=> 3-Phosphonooxypyruvate + L-Glutamate (R04173, EC 2.6.1.52). Catalysed by phosphoserine aminotransferase: BCAN_A1725.
3. O-Phospho-L-serine <=> L-Serine. O-Phospho-L-serine + H2O <=> L-Serine + Orthophosphate (R00582, EC 3.1.3.3). Catalysed by phosphoserine phosphatase: serB (BCAN_A1423).

[Reaction sequence 37]
1. L-Glutamate <=> L-Glutamyl 5-phosphate. ATP + L-Glutamate <=> ADP + L-Glutamyl 5-phosphate (R00239, EC 2.7.2.11). Catalysed by glutamate 5-kinase: proB (BCAN_A1882).
2. L-Glutamyl 5-phosphate <=> L-Glutamate 5-semialdehyde. L-Glutamate 5-semialdehyde + Orthophosphate + NADP+ <=> L-Glutamyl 5-phosphate + NADPH + H+ (R03313, EC 1.2.1.41). Catalysed by glutamate-5-semialdehyde dehydrogenase: proA (BCAN_A1881).
3. L-Glutamate 5-semialdehyde <=> (S)-1-Pyrroline-5-carboxylate. L-Glutamate 5-semialdehyde <=> (S)-1-Pyrroline-5-carboxylate + H2O (R03314). Non-enzymatic.
4. (S)-1-Pyrroline-5-carboxylate <=> L-Proline. L-Proline + NADP+ <=> (S)-1-Pyrroline-5-carboxylate + NADPH + H+ (R01251, EC 1.5.1.2). Catalysed by pyrroline-5-carboxylate reductase: proC (BCAN_B0795).

[Reaction sequence 38]
1. alpha-D-Glucose <=> alpha-D-Glucose 6-phosphate. ATP + alpha-D-Glucose <=> ADP + alpha-D-Glucose 6-phosphate (R01786, EC 2.7.1.2). Catalysed by glucokinase: glk (BCAN_B1070).

This pathway is Metabolic pathways - Brucella canis ATCC 23365.
KEGG pathway bcs01100
